One subsystem of SRR9220187.asm1 (Gibbons-Lab/2021_microbiome_course_data), a genome-scale metabolic model of an organism or community that the file does not name: 6 reactions and 4 genes.
The model file names no subsystems; reactions are grouped by the subsystem or pathway that their identifiers have in BiGG, VMH, KEGG or MetaCyc, so a group may be only a fragment of its pathway.

- DAMP + DATP <-> 2 DADP in the cytosol. Adenylate kinase (d form), encoded by k141_144_23. MetaNetX MNXR95454.
- ADPglucose + H2O -> AMP + D-Glucose 1-phosphate + 2 H+ in the cytosol. ADPglucose diphosphatase (EC 3.6.1.13, 3.6.1.21, 3.6.1.9), encoded by k141_135_4. KEGG R00951; MetaNetX MNXR95478.
- CMP + CTP <-> 2 CDP in the cytosol. Adenylate kinase, encoded by k141_144_23. MetaNetX MNXR96876.
- CTP + DCMP <-> CDP + DCDP in the cytosol. Adenylate kinase, encoded by k141_144_23. MetaNetX MNXR97054.
- ATP + DIDP; 2'-deoxyinosine-5'-diphosphate(3-) <-> ADP + DITP(4-) in the cytosol. Nucleoside-diphosphate kinase (ATP dIDP) (EC 2.7.4.6), encoded by k141_32_37. Rhea 30939, 30940; KEGG R03530; MetaNetX MNXR101934.
- ATP + H+ + Sulfate -> Adenosine 5'-phosphosulfate + Diphosphate in the cytosol. Sulfate adenylyltransferase (EC 2.7.7.4), encoded by k141_25_35. Rhea 18133, 18134; KEGG R00529; MetaNetX MNXR104240.

Subsystem: Nucleotides